One subsystem of AGORA2 Bifidobacterium longum longum BBMN68, a genome-scale metabolic model of Bifidobacterium longum longum BBMN68, version 2.01: 3 reactions and 1 gene.

1. Dimethylallyltranstransferase, EC 2.5.1.1
   Dimethylallyl diphosphate + Isopentenyl diphosphate -> Geranyl diphosphate + Diphosphate  (cytosol)
   Genes: 890402.8.peg.327 and 890402.8.peg.327 and 890402.8.peg.327

2. Geranyltranstransferase, EC 2.5.1.10
   Geranyl diphosphate + Isopentenyl diphosphate -> Farnesyl diphosphate + Diphosphate  (cytosol)
   Genes: 890402.8.peg.327 and 890402.8.peg.327 and 890402.8.peg.327

3. Farnesyltranstransferase, EC 2.5.1.29
   Farnesyl diphosphate + Isopentenyl diphosphate -> 2-trans,6-trans,10-trans-geranylgeranyl diphosphate(3-) + Diphosphate  (cytosol)
   Genes: 890402.8.peg.327

Subsystem: Cholesterol metabolism